Heavy Metal Tolerance in Pseudomonas putida KT2440
Subsystem of m9-EX_T4hcinnm_e:2.02-EX_fer_e:1.4505Context_Model (extrevaro/e-merlin), a genome-scale metabolic model of Pseudomonas putida KT2440. It holds 10 reactions and 10 genes.
The model file names no subsystems; reactions are grouped by the subsystem or pathway that their identifiers have in BiGG, VMH, KEGG or MetaCyc, so a group may be only a fragment of its pathway.

1. Arsenite transporter via proton antiport  periplasm (ASO3t2pp)
   Arsenite [cytosol] + H+ [periplasm] -> Arsenite [periplasm] + H+ [cytosol]
   Genes: PP_1929 or PP_2717

2. Cadmium  Cd2  transport out via proton antiport  cytosolexternal (CD2t5)
   Cadmium [cytosol] + H+ [periplasm] -> Cadmium [extracellular space] + H+ [cytosol]
   Genes: PP_0043 and PP_0044 and PP_0045

3. Cadmium  Cd2  transport out via proton antiport  periplasmexternal (CD2t6)
   Cadmium [periplasm] + H+ [periplasm] -> Cadmium [extracellular space] + H+ [cytosol]
   Genes: PP_0043 and PP_0044 and PP_0045

4. Copper  Cu2  transport out via proton antiport  periplasm (CU2t4pp)
   Copper [cytosol] + H+ [periplasm] + Potassium [periplasm] -> Copper [periplasm] + H+ [cytosol] + Potassium [cytosol]
   Genes: PP_0026

5. Lead  Pb2  ABC transporter  efflux  periplasm (PB2abcpp)
   ATP C10H12N5O13P3 [cytosol] + H2O [cytosol] + Pb2 [cytosol] -> ADP C10H12N5O10P2 [cytosol] + H+ [cytosol] + Pb2 [periplasm] + Phosphate [cytosol]
   Genes: PP_5139

6. Lead  Pb2  transport out via proton antiport  periplasmexternal (PB2t6)
   H+ [periplasm] + Pb2 [periplasm] -> H+ [cytosol] + Pb2 [extracellular space]
   Genes: PP_0043 and PP_0044 and PP_0045

7. Lead  Pb2  transport out via proton antiport  cytosolexternal (PB2t5)
   H+ [periplasm] + Pb2 [cytosol] -> H+ [cytosol] + Pb2 [extracellular space]
   Genes: PP_0043 and PP_0044 and PP_0045

8. Antimonite transporter via proton antiport  periplasm (SBO3t2pp)
   H+ [periplasm] + Antimonite [cytosol] -> H+ [cytosol] + Antimonite [periplasm]
   Genes: PP_1929 or PP_2717

9. Zinc  Zn2  transport out via proton antiport  cytosolexternal (ZN2t5)
   H+ [periplasm] + Zinc [cytosol] -> H+ [cytosol] + Zinc [extracellular space]
   Genes: (PP_0043 and PP_0044 and PP_0045) or (PP_2408 and PP_2409 and PP_2410)

10. Zinc  Zn2  transport out via proton antiport  periplasmexternal (ZN2t6)
   H+ [periplasm] + Zinc [periplasm] -> H+ [cytosol] + Zinc [extracellular space]
   Genes: (PP_0043 and PP_0044 and PP_0045) or (PP_2408 and PP_2409 and PP_2410)

Genes: PP_1929, PP_2717, PP_0043, PP_0044, PP_0045, PP_0026, PP_5139, PP_2408, PP_2409, PP_2410